Lysine metabolism in Enterococcus faecium ATCC 8459
Subsystem of AGORA2 Enterococcus faecium ATCC 8459, a genome-scale metabolic model of Enterococcus faecium ATCC 8459, version 2.01. It holds 9 reactions and 11 genes.

1. Lysine biosynthesis AAA pathway 2/AcetylCoA to Lysine (ACCOALYS2)
   N2-Acetyl-L-aminoadipyl-delta-phosphate + Nicotinamide adenine dinucleotide phosphate - reduced -> N2-Acetyl-L-aminoadipate semialdehyde + Nicotinamide adenine dinucleotide phosphate + hydrogenphosphate  (cytosol)
   Genes: I581_RS04070 or E6A31_RS02070 [WP_002286873.1]

2. N2-(D-1-carboxylethyl)-L-lysine:NADP+ oxidoreductase (L-lysine-forming) (CELYSOR)
   Water + Lysopine + Nicotinamide adenine dinucleotide phosphate <-> proton + L-lysine + Nicotinamide adenine dinucleotide phosphate - reduced + Pyruvate  (cytosol)
   Genes: WP_002296027.1 or I581_RS06700

3. lysine decarboxylase (LYSDC), EC 4.1.1.18
   proton + L-lysine -> 1,5-Diaminopentane + Carbon dioxide  (cytosol)

4. 4-hydroxy-tetrahydrodipicolinate synthase (4HTHDS)
   L-Aspartate 4-semialdehyde + Pyruvate <-> 4-hydroxy-tetrahydrodipicolinate + Water + proton  (cytosol)
   Genes: 1158600.4.129.peg

5. 4-hydroxy-tetrahydrodipicolinate reductase (4HTHDR)
   4-hydroxy-tetrahydrodipicolinate + proton + Nicotinamide adenine dinucleotide - reduced <-> Water + Nicotinamide adenine dinucleotide + 2,3,4,5-Tetrahydrodipicolinate  (cytosol)
   Genes: 1158600.4.128.peg

6. L,L-diaminopimelate aminotransferase (irreversible) (26DAPLLATi)
   L-glutamate + Water + proton + 2,3,4,5-Tetrahydrodipicolinate -> LL-2,6-Diaminoheptanedioate + 2-Oxoglutarate  (cytosol)
   Genes: 1158600.4.127.peg

7. diaminopimelate epimerase (DAPE), EC 5.1.1.7
   LL-2,6-Diaminoheptanedioate <-> meso-2,6-Diaminoheptanedioate  (cytosol)
   Genes: I581_RS04090 or WP_010738912.1

8. Acetyl-L,L-diaminopimelate aminotransferase (ACEDIPIT), EC 2.6.1.-
   2-Oxoglutarate + N6-Acetyl-LL-2,6-diaminoheptanedioate <-> N Acetyl L 2 amino 6 oxopimelate + L-glutamate  (cytosol)
   Genes: 1158600.4.124.peg

9. N-acetyl-L,L-diaminopimelate deacetylase irreversible (DAPDAi)
   Water + N6-Acetyl-LL-2,6-diaminoheptanedioate -> LL-2,6-Diaminoheptanedioate + Acetate  (cytosol)
   Genes: 1158600.4.130_17.peg